One subsystem of EMBL GEMs Desulfitobacterium hafniense DCB 2, a genome-scale metabolic model of Desulfitobacterium hafniense DCB 2: 33 reactions and 31 genes.
The model file names no subsystems; reactions are grouped by the subsystem or pathway that their identifiers have in BiGG, VMH, KEGG or MetaCyc, so a group may be only a fragment of its pathway.

1. Acetoacetate transport via proton symport
   Acetoacetate [extracellular space] + H+ [extracellular space] <-> Acetoacetate [cytosol] + H+ [cytosol]

2. Acetaldehyde reversible transport
   Acetaldehyde [extracellular space] <-> Acetaldehyde [cytosol]
   Genes: none (spontaneous)

3. L alanine reversible transport via proton symport
   L-Alanine [extracellular space] + H+ [extracellular space] <-> L-Alanine [cytosol] + H+ [cytosol]
   Genes: WP_015945516.1

4. Alanine-Sodium symporter
   L-Alanine [extracellular space] + Sodium [extracellular space] -> L-Alanine [cytosol] + Sodium [cytosol]
   Genes: WP_015945516.1

5. Benzoate transport (diffusion)
   Benzoate [extracellular space] <-> Benzoate [cytosol]
   Genes: none (spontaneous)

6. Lysine/Cadaverine antiporter
   1,5-Diaminopentane [cytosol] + H+ [extracellular space] + L-Lysine [extracellular space] -> H+ [cytosol] + L-Lysine [cytosol] + 1,5-Diaminopentane [extracellular space]

7. Choline transport via proton symport
   Choline [extracellular space] + H+ [extracellular space] <-> Choline [cytosol] + H+ [cytosol]
   Genes: WP_011462305.1

8. CO2 transporter via diffusion
   CO2 [extracellular space] <-> CO2 [cytosol]
   Genes: none (spontaneous)

9. Carnitine/butyrobetaine antiporter
   Gamma-butyrobetaine [cytosol] + L-Carnitine [extracellular space] -> L-Carnitine [cytosol] + Gamma-butyrobetaine [extracellular space]
   Genes: WP_015943631.1

10. D lactate transport via proton symport
   H+ [extracellular space] + D-Lactate [extracellular space] <-> H+ [cytosol] + D-Lactate [cytosol]
   Genes: WP_005811125.1 or WP_015944591.1 or WP_015944592.1

11. Glyceraldehyde facilitated diffusion
   D-Glyceraldehyde [extracellular space] <-> D-Glyceraldehyde [cytosol]
   Genes: WP_015943743.1

12. Glycolate transport via proton symport, reversible
   Glycolate [extracellular space] + H+ [extracellular space] <-> Glycolate [cytosol] + H+ [cytosol]
   Genes: WP_015942647.1 or WP_015944591.1 or WP_015944592.1

13. Glycerol transport via channel
   Glycerol [cytosol] <-> Glycerol [extracellular space]
   Genes: WP_015943743.1

14. Glycine reversible transport via proton symport
   Glycine [extracellular space] + H+ [extracellular space] <-> Glycine [cytosol] + H+ [cytosol]
   Genes: WP_015945516.1

15. Guanine reversible transport via proton symport
   Guanine [extracellular space] + H+ [extracellular space] -> Guanine [cytosol] + H+ [cytosol]
   Genes: WP_005811401.1

16. H2O transport via diffusion
   H2O [extracellular space] <-> H2O [cytosol]
   Genes: none (spontaneous)

17. H2St
   Hydrogen sulfide [extracellular space] <-> Hydrogen sulfide [cytosol]
   Genes: none (spontaneous)

18. Hypoxanthine reversible transport via proton symport
   H+ [extracellular space] + Hypoxanthine [extracellular space] -> H+ [cytosol] + Hypoxanthine [cytosol]
   Genes: WP_005811401.1

19. Potassium reversible transport  via proton symport
   H+ [extracellular space] + Potassium [extracellular space] -> H+ [cytosol] + Potassium [cytosol]
   Genes: WP_005812211.1 or WP_005817440.1 or WP_015943530.1 or (WP_015943529.1 and WP_015943530.1)

20. L lactate reversible transport via proton symport
   H+ [extracellular space] + L-Lactate [extracellular space] <-> H+ [cytosol] + L-Lactate [cytosol]
   Genes: WP_015942647.1 or WP_015944591.1 or WP_015944592.1 or WP_080510898.1

21. Sodium proton antiporter  HNA is 11
   Sodium [cytosol] + H+ [extracellular space] -> H+ [cytosol] + Sodium [extracellular space]
   Genes: WP_005813722.1 or WP_005813725.1 or WP_005813728.1 or WP_005813730.1 or WP_015943239.1 or WP_015943241.1 or WP_015943243.1

22. Ammonia reversible transport
   Ammonium [extracellular space] <-> Ammonium [cytosol]
   Genes: WP_011461712.1 (can also be spontaneous)

23. O2 transport  diffusion
   O2 [extracellular space] <-> O2 [cytosol]
   Genes: none (spontaneous)

24. Phosphate reversible transport via symport
   H+ [extracellular space] + Phosphate [extracellular space] <-> H+ [cytosol] + Phosphate [cytosol]
   Genes: WP_005808163.1 or WP_005816804.1

25. L proline reversible transport via proton symport
   H+ [extracellular space] + L-Proline [extracellular space] <-> H+ [cytosol] + L-Proline [cytosol]
   Genes: WP_005816838.1 or WP_015943238.1

26. Na+/Proline-L symporter
   Sodium [extracellular space] + L-Proline [extracellular space] -> Sodium [cytosol] + L-Proline [cytosol]
   Genes: WP_015943488.1

27. Putrescine/ornithine antiporter
   Ornithine [cytosol] + Putrescine [extracellular space] <-> Putrescine [cytosol] + Ornithine [extracellular space]
   Genes: WP_015944110.1

28. L-serine via sodium symport
   Sodium [extracellular space] + L-Serine [extracellular space] -> Sodium [cytosol] + L-Serine [cytosol]
   Genes: WP_005811470.1

29. SO4t4 2
   2 Sodium [extracellular space] + Sulfate [extracellular space] -> 2 Sodium [cytosol] + Sulfate [cytosol]
   Genes: WP_005813244.1

30. Spermidine transport out via proton antiport
   Spermidine [cytosol] + H+ [extracellular space] -> H+ [cytosol] + Spermidine [extracellular space]
   Genes: WP_011458987.1

31. Thiamine transport in via proton symport
   H+ [extracellular space] + Thiamin [extracellular space] -> H+ [cytosol] + Thiamin [cytosol]

32. L-threonine  via sodium symport
   Sodium [extracellular space] + L-Threonine [extracellular space] -> Sodium [cytosol] + L-Threonine [cytosol]
   Genes: WP_005811470.1

33. Urea transport via facilitate diffusion
   Urea [extracellular space] <-> Urea [cytosol]
   Genes: WP_015943743.1

Genes: WP_015945516.1, WP_011462305.1, WP_015943631.1, WP_005811125.1, WP_015944591.1, WP_015944592.1, WP_015943743.1, WP_015942647.1, WP_005811401.1, WP_005812211.1, WP_005817440.1, WP_015943530.1, WP_015943529.1, WP_080510898.1, WP_005813722.1, WP_005813725.1, WP_005813728.1, WP_005813730.1, WP_015943239.1, WP_015943241.1, WP_015943243.1, WP_011461712.1, WP_005808163.1, WP_005816804.1, WP_005816838.1, WP_015943238.1, WP_015943488.1, WP_015944110.1, WP_005811470.1, WP_005813244.1, WP_011458987.1

Subsystem: Transport, extracellular